A KEGG organism pathway
Organism: Bradyrhizobium oligotrophicum (Prokaryotes > Bacteria > Alphaproteobacteria > Bradyrhizobium)
Projected from a reference pathway through KEGG orthologs, so not all of it need apply to this organism.

Reaction sequence 1:
1) D-Fructose 6-phosphate => D-Glucosamine 6-phosphate. L-Glutamine + D-Fructose 6-phosphate <=> L-Glutamate + D-Glucosamine 6-phosphate (R00768, EC 2.6.1.16). Catalysed by glutamine---fructose-6-phosphate transaminase (isomerizing): S58_38120.
2) D-Glucosamine 6-phosphate => alpha-D-Glucosamine 1-phosphate. alpha-D-Glucosamine 1-phosphate <=> D-Glucosamine 6-phosphate (R02060, EC 5.4.2.10). Catalysed by phosphoglucosamine mutase: S58_61340.
3) alpha-D-Glucosamine 1-phosphate => N-Acetyl-alpha-D-glucosamine 1-phosphate. Acetyl-CoA + alpha-D-Glucosamine 1-phosphate <=> CoA + N-Acetyl-alpha-D-glucosamine 1-phosphate (R05332, EC 2.3.1.157). Catalysed by bifunctional UDP-N-acetylglucosamine pyrophosphorylase / glucosamine-1-phosphate N-acetyltransferase: S58_38090.
4) N-Acetyl-alpha-D-glucosamine 1-phosphate => UDP-N-acetyl-alpha-D-glucosamine. UTP + N-Acetyl-alpha-D-glucosamine 1-phosphate <=> Diphosphate + UDP-N-acetyl-alpha-D-glucosamine (R00416, EC 2.7.7.23). Catalysed by bifunctional UDP-N-acetylglucosamine pyrophosphorylase / glucosamine-1-phosphate N-acetyltransferase: S58_38090.
5) UDP-N-acetyl-alpha-D-glucosamine => UDP-N-acetyl-3-(1-carboxyvinyl)-D-glucosamine. Phosphoenolpyruvate + UDP-N-acetyl-alpha-D-glucosamine <=> UDP-N-acetyl-3-(1-carboxyvinyl)-D-glucosamine + Orthophosphate (R00660, EC 2.5.1.7). Catalysed by UDP-N-acetylglucosamine 1-carboxyvinyltransferase: S58_00090, S58_08150.
6) UDP-N-acetyl-3-(1-carboxyvinyl)-D-glucosamine => UDP-N-acetylmuramate. UDP-N-acetylmuramate + NAD+ <=> UDP-N-acetyl-3-(1-carboxyvinyl)-D-glucosamine + NADH + H+ (R03191, EC 1.3.1.98). Catalysed by UDP-N-acetylmuramate dehydrogenase: S58_19590. Alternatively: UDP-N-acetylmuramate + NADP+ <=> UDP-N-acetyl-3-(1-carboxyvinyl)-D-glucosamine + NADPH + H+ (R03192, EC 1.3.1.98). Catalysed by UDP-N-acetylmuramate dehydrogenase: S58_19590.

Reaction sequence 2:
1) Sedoheptulose 7-phosphate <=> D-glycero-beta-D-manno-Heptose 7-phosphate (R05645, EC 5.3.1.28). Catalysed by D-sedoheptulose 7-phosphate isomerase: S58_24860, S58_25190, S58_43820.
2) D-glycero-beta-D-manno-Heptose 7-phosphate => D-glycero-beta-D-manno-Heptose 1,7-bisphosphate. ATP + D-glycero-beta-D-manno-Heptose 7-phosphate <=> ADP + D-glycero-beta-D-manno-Heptose 1,7-bisphosphate (R05646, EC 2.7.1.167). Catalysed by D-beta-D-heptose 7-phosphate kinase / D-beta-D-heptose 1-phosphate adenosyltransferase: S58_24890.
3) D-glycero-beta-D-manno-Heptose 1,7-bisphosphate => D-glycero-beta-D-manno-Heptose 1-phosphate. D-glycero-beta-D-manno-Heptose 1,7-bisphosphate + H2O <=> D-glycero-beta-D-manno-Heptose 1-phosphate + Orthophosphate (R05647, EC 3.1.3.82). Catalysed by D-glycero-D-manno-heptose 1,7-bisphosphate phosphatase: S58_24850.
4) D-glycero-beta-D-manno-Heptose 1-phosphate => ADP-D-glycero-beta-D-manno-heptose. ATP + D-glycero-beta-D-manno-Heptose 1-phosphate <=> Diphosphate + ADP-D-glycero-beta-D-manno-heptose (R05644, EC 2.7.7.70). Catalysed by D-beta-D-heptose 7-phosphate kinase / D-beta-D-heptose 1-phosphate adenosyltransferase: S58_24890.
5) ADP-D-glycero-beta-D-manno-heptose <=> ADP-L-glycero-beta-D-manno-heptose (R05176, EC 5.1.3.20). Catalysed by ADP-L-glycero-D-manno-heptose 6-epimerase: S58_24880.

Reaction sequence 3:
1) alpha-D-Glucose => alpha-D-Glucose 6-phosphate. ATP + alpha-D-Glucose <=> ADP + alpha-D-Glucose 6-phosphate (R01786, EC 2.7.1.2). Catalysed by glucokinase: S58_59610.
2) alpha-D-Glucose 6-phosphate => D-Glucose 1-phosphate. D-Glucose 1-phosphate <=> alpha-D-Glucose 6-phosphate (R00959, EC 5.4.2.2). Catalysed by phosphoglucomutase: S58_56220; phosphomannomutase / phosphoglucomutase: S58_68600.
3) D-Glucose 1-phosphate => UDP-glucose. UTP + D-Glucose 1-phosphate <=> Diphosphate + UDP-glucose (R00289, EC 2.7.7.9). Catalysed by UTP--glucose-1-phosphate uridylyltransferase: S58_11960.

Reaction sequence 4:
1) D-Fructose 6-phosphate <=> D-Mannose 6-phosphate. D-Mannose 6-phosphate <=> D-Fructose 6-phosphate (R00772, EC 5.3.1.8). Catalysed by mannose-6-phosphate isomerase: S58_71350; mannose-1-phosphate guanylyltransferase / mannose-6-phosphate isomerase: S58_08940, S58_25340.
2) D-Mannose 6-phosphate <=> D-Mannose 1-phosphate (R01818, EC 5.4.2.8). Catalysed by phosphomannomutase / phosphoglucomutase: S58_68600.
3) D-Mannose 1-phosphate => GDP-mannose. GTP + D-Mannose 1-phosphate <=> Diphosphate + GDP-mannose (R00885, EC 2.7.7.13). Catalysed by mannose-1-phosphate guanylyltransferase: S58_25210; mannose-1-phosphate guanylyltransferase / mannose-6-phosphate isomerase: S58_08940, S58_25340.

Reaction sequence 5:
1) GDP-mannose => GDP-4-dehydro-6-deoxy-D-mannose. GDP-mannose <=> GDP-4-dehydro-6-deoxy-D-mannose + H2O (R00888, EC 4.2.1.47). Catalysed by GDPmannose 4,6-dehydratase: S58_04770, S58_08670.
2) GDP-4-dehydro-6-deoxy-D-mannose => GDP-L-fucose. GDP-L-fucose + NADP+ <=> GDP-4-dehydro-6-deoxy-D-mannose + NADPH + H+ (R05692, EC 1.1.1.271). Catalysed by GDP-L-fucose synthase: S58_08480, S58_24380.

Reaction sequence 6:
1) UDP-glucose => UDP-glucuronate. UDP-glucose + H2O + 2 NAD+ <=> UDP-glucuronate + 2 NADH + 2 H+ (R00286, EC 1.1.1.22). Catalysed by UDPglucose 6-dehydrogenase: S58_68630.
2) UDP-glucuronate <=> UDP-D-galacturonate (R01385, EC 5.1.3.6). Catalysed by UDP-glucuronate 4-epimerase: S58_25330.

Reaction sequence 7 (genes listed for only part of it):
1) D-Ribulose 5-phosphate => D-Arabinose 5-phosphate. D-Arabinose 5-phosphate <=> D-Ribulose 5-phosphate (R01530, EC 5.3.1.13). Catalysed by arabinose-5-phosphate isomerase: S58_64170.
2) D-Arabinose 5-phosphate => 3-Deoxy-D-manno-octulosonate 8-phosphate. 3-Deoxy-D-manno-octulosonate 8-phosphate + Orthophosphate <=> Phosphoenolpyruvate + D-Arabinose 5-phosphate + H2O (R03254, EC 2.5.1.55). Catalysed by 2-dehydro-3-deoxyphosphooctonate aldolase (KDO 8-P synthase): S58_35360.
3) 3-Deoxy-D-manno-octulosonate 8-phosphate => 3-Deoxy-D-manno-octulosonate. Reaction R03350. No gene is listed for this step.
4) 3-Deoxy-D-manno-octulosonate => CMP-3-deoxy-D-manno-octulosonate. CTP + 3-Deoxy-D-manno-octulosonate <=> Diphosphate + CMP-3-deoxy-D-manno-octulosonate (R03351, EC 2.7.7.38). Catalysed by 3-deoxy-manno-octulosonate cytidylyltransferase (CMP-KDO synthetase): S58_66280.

Reaction sequence 8 (genes listed for only part of it):
1) 1,6-Anhydro-N-acetyl-beta-muramate => N-Acetylmuramic acid 6-phosphate. ATP + 1,6-Anhydro-N-acetyl-beta-muramate + H2O <=> ADP + N-Acetylmuramic acid 6-phosphate (R12755, EC 2.7.1.170). Catalysed by anhydro-N-acetylmuramic acid kinase: S58_36950.
2) N-Acetylmuramic acid 6-phosphate => N-Acetylmuramate. Reaction R11785. No gene is listed for this step.
3) N-Acetylmuramate => N-Acetylmuramic acid alpha-1-phosphate. N-Acetylmuramate + ATP <=> N-Acetylmuramic acid alpha-1-phosphate + ADP (R11024, EC 2.7.1.221). Catalysed by N-acetylmuramate 1-kinase: S58_00870.
4) N-Acetylmuramic acid alpha-1-phosphate => UDP-N-acetylmuramate. N-Acetylmuramic acid alpha-1-phosphate + UTP <=> UDP-N-acetylmuramate + Diphosphate (R11025, EC 2.7.7.99). Catalysed by N-acetyl-alpha-D-muramate 1-phosphate uridylyltransferase: S58_00890.

Reaction sequence 9 (genes listed for only part of it):
1) Sedoheptulose 7-phosphate <=> D-glycero-alpha-D-manno-Heptose 7-phosphate (R09769, EC 5.3.1.28). Catalysed by D-sedoheptulose 7-phosphate isomerase: S58_24860, S58_25190, S58_43820.
2) D-glycero-alpha-D-manno-Heptose 7-phosphate => D-glycero-alpha-D-manno-Heptose 1,7-bisphosphate. Reaction R09770. No gene is listed for this step.
3) D-glycero-alpha-D-manno-Heptose 1,7-bisphosphate => D-glycero-alpha-D-manno-Heptose 1-phosphate. D-glycero-alpha-D-manno-Heptose 1,7-bisphosphate + H2O <=> D-glycero-alpha-D-manno-Heptose 1-phosphate + Orthophosphate (R09771, EC 3.1.3.83). Catalysed by D-glycero-D-manno-heptose 1,7-bisphosphate phosphatase: S58_24850.
4) D-glycero-alpha-D-manno-Heptose 1-phosphate => GDP-D-glycero-alpha-D-manno-heptose. Reaction R09772. No gene is listed for this step.

Reaction sequence 10 (genes listed for only part of it):
1) UDP-N-acetyl-alpha-D-glucosamine => UDP-N-acetyl-2-amino-2-deoxy-D-glucuronate. UDP-N-acetyl-alpha-D-glucosamine + 2 NAD+ + H2O <=> UDP-N-acetyl-2-amino-2-deoxy-D-glucuronate + 2 NADH + 2 H+ (R00421, EC 1.1.1.136). Catalysed by UDP-N-acetyl-D-glucosamine/UDP-N-acetyl-D-galactosamine dehydrogenase: S58_25320.
2) UDP-N-acetyl-2-amino-2-deoxy-D-glucuronate <=> UDP-N-acetyl-D-galactosaminuronic acid. Reaction R08706. No gene is listed for this step.
3) From the substrate of step 1: UDP-N-acetyl-alpha-D-glucosamine <=> UDP-N-acetyl-D-galactosamine. Reaction R00418. No gene is listed for this step.
4) UDP-N-acetyl-D-galactosamine => UDP-N-acetyl-D-galactosaminuronic acid. UDP-N-acetyl-D-galactosamine + 2 NAD+ + H2O <=> UDP-N-acetyl-D-galactosaminuronic acid + 2 NADH + 2 H+ (R06894, EC 1.1.1.-). Catalysed by UDP-N-acetyl-D-glucosamine/UDP-N-acetyl-D-galactosamine dehydrogenase: S58_25320.

Reaction sequence 11 (genes listed for only part of it):
1) D-Glucose 1-phosphate => dTDP-glucose. Reaction R02328. No gene is listed for this step.
2) dTDP-glucose => dTDP-4-oxo-6-deoxy-D-glucose. dTDP-glucose <=> dTDP-4-oxo-6-deoxy-D-glucose + H2O (R06513, EC 4.2.1.46). Catalysed by dTDP-glucose 4,6-dehydratase: S58_25180.
3) dTDP-4-oxo-6-deoxy-D-glucose <=> dTDP-4-dehydro-beta-L-rhamnose (R06514, EC 5.1.3.13). Catalysed by dTDP-4-dehydrorhamnose 3,5-epimerase: S58_28510.
4) dTDP-4-dehydro-beta-L-rhamnose => dTDP-6-deoxy-beta-L-talose. Reaction R10190 or R02776. No gene is listed for this step.

Further reactions:
- D-Glucose 1-phosphate => CDP-glucose. CTP + D-Glucose 1-phosphate <=> Diphosphate + CDP-glucose (R00956, EC 2.7.7.33). Catalysed by glucose-1-phosphate cytidylyltransferase: S58_28460.
- CDP-4-dehydro-6-deoxy-D-glucose => CDP-4-dehydro-3,6-dideoxy-D-glucose. CDP-4-dehydro-3,6-dideoxy-D-glucose + NAD+ + H2O <=> CDP-4-dehydro-6-deoxy-D-glucose + NADH + H+ (R03391, EC 1.17.1.1). Catalysed by CDP-4-dehydro-6-deoxyglucose reductase, E3: S58_51330.
- CDP-4-dehydro-6-deoxy-D-glucose => CDP-4-dehydro-3,6-dideoxy-D-glucose. CDP-4-dehydro-3,6-dideoxy-D-glucose + NADP+ + H2O <=> CDP-4-dehydro-6-deoxy-D-glucose + NADPH + H+ (R03392, EC 1.17.1.1). Catalysed by CDP-4-dehydro-6-deoxyglucose reductase, E3: S58_51330.
- UDP-2-acetamido-2-deoxy-alpha-D-ribo-hex-3-uluronate => UDP-2-acetamido-3-amino-2,3-dideoxy-alpha-D-glucuronate. UDP-2-acetamido-2-deoxy-alpha-D-ribo-hex-3-uluronate + L-Glutamate <=> UDP-2-acetamido-3-amino-2,3-dideoxy-alpha-D-glucuronate + 2-Oxoglutarate (R10141, EC 2.6.1.98). Catalysed by UDP-2-acetamido-2-deoxy-ribo-hexuluronate aminotransferase: S58_25410.
- UDP-D-xylose <=> UDP-L-arabinose. UDP-L-arabinose <=> UDP-D-xylose (R01473, EC 5.1.3.5). Catalysed by UDP-arabinose 4-epimerase: S58_63600.
- UDP-N-acetyl-alpha-D-glucosamine <=> UDP-N-acetyl-D-mannosamine (R00420, EC 5.1.3.14). Catalysed by UDP-N-acetylglucosamine 2-epimerase (non-hydrolysing): S58_14800.
- UDP-glucose <=> UDP-alpha-D-galactose (R00291, EC 5.1.3.2). Catalysed by UDP-glucose 4-epimerase: S58_08570, S58_24830, S58_57490.
- D-Glucose 1-phosphate => ADP-glucose. ATP + D-Glucose 1-phosphate <=> Diphosphate + ADP-glucose (R00948, EC 2.7.7.27). Catalysed by glucose-1-phosphate adenylyltransferase: S58_09910.
- alpha-D-Glucose 6-phosphate <=> D-Fructose 6-phosphate (R13199, EC 5.3.1.9). Catalysed by transaldolase / glucose-6-phosphate isomerase: S58_18100.
- N-Acetyl-D-glucosamine => N-Acetyl-alpha-D-glucosamine 1-phosphate. N-Acetyl-D-glucosamine + ATP <=> N-Acetyl-alpha-D-glucosamine 1-phosphate + ADP (R08968, EC 2.7.1.162, 2.7.1.-). Catalysed by N-acetylmuramate 1-kinase: S58_00870.
- D-Fructose => D-Fructose 6-phosphate. ATP + D-Fructose <=> ADP + D-Fructose 6-phosphate (R00760, EC 2.7.1.4). Catalysed by fructokinase: S58_09900.

Name of this pathway: Biosynthesis of nucleotide sugars - Bradyrhizobium oligotrophicum
KEGG pathway aol01250
Class: Pathway map

Modules complete in this genome:
- ADP-LDmanHep biosynthesis, sedoheptulose-7P => ADP-LDmanHep (M00064)
- UDP-Glc biosynthesis, Glc => UDP-Glc (M00549)
- UDP-GlcNAc biosynthesis, prokaryotes, Fru-6P => UDP-GlcNAc (M00909)
- UDP-MurNAc biosynthesis, Fru-6P => UDP-MurNAc (M00995)
- GDP-L-Fuc biosynthesis, GDP-Man => GDP-L-Fuc (M01016)
- UDP-GlcA/GalA biosynthesis, UDP-Glc => UDP-GlcA => UDP-GalA (M00999)
- GDP-Man biosynthesis, Fru-6P => GDP-Man (M01000)
